# Aminobenzoate degradation - Listeria monocytogenes serotype 7 SLCC2482
KEGG pathway lmz00627
Organism: Listeria monocytogenes serotype 7 SLCC2482 (Prokaryotes > Bacteria > Bacilli > Listeria)
The steps and any description are KEGG's general ones. This genome's genes are matched to them by orthology.
Class: Metabolism > Xenobiotics biodegradation and metabolism

## Reactions
  Benzoyl phosphate => Benzoate. Benzoyl phosphate + H2O <=> Benzoate + Orthophosphate (R01421, EC 3.6.1.7). Catalysed by acylphosphatase: LMOSLCC2482_1434.
  Benzamide => Benzoate. Benzamide + H2O <=> Benzoate + Ammonia (R05590, EC 3.5.1.4). Catalysed by amidase: LMOSLCC2482_0890, LMOSLCC2482_2615.
